Published model iAC560: Methionine and cysteine metabolism
Organism: Leishmania major strain Friedlin
2 reactions and 2 genes.
The model file names no subsystems; reactions are grouped by the subsystem or pathway that their identifiers have in BiGG, VMH, KEGG or MetaCyc, so a group may be only a fragment of its pathway.

1. adenosylhomocysteinase (AHC)
   S Adenosyl L homocysteine + H2O ⇌ Adenosine + L Homocysteine  (cytosol)
   Genes: LmjF36.3910

2. 5-methyltetrahydropteroyltriglutamate-homocysteine S-methyltransferase (MTHPTGHM)
   5 Methyltetrahydropteroyltri L glutamate + L Homocysteine → L Methionine + Tetrahydropteroyltri L glutamate  (cytosol)
   Genes: LmjF31.0010

Genes: LmjF36.3910, LmjF31.0010